2702.331 (emmamglass/bacterialvaginosis_interactions): Biosynthesis of unsaturated fatty acids
Organism: Gardnerella vaginalis
11 reactions and 3 genes.
The model file names no subsystems; reactions are grouped by the subsystem or pathway that their identifiers have in BiGG, VMH, KEGG or MetaCyc, so a group may be only a fragment of its pathway.
Identifiers like gvh:HMPREF9231_0565 are KEGG genes, often of other species, which seem to stand in for this genome's matching genes.

reaction | equation | compartment | EC | gene rule | PMID
rxn07573 | 3-Oxostearoyl-CoA + NADPH + H+ <-> 3-Hydroxystearoyl-CoA + NADP | cytosol | 1.1.1.- | gvh:HMPREF9231_0565 or dwd:DSCW_59060 | -
rxn11714 | (5Z,8Z,11Z,14Z,17Z)-Icosapentaenoyl-CoA + H2O -> Eicosapentaenoic acid + CoA + H+ | cytosol | 3.1.2.2 | sper:EW093_07135 | -
rxn11717 | 8,11,14-Icosatrienoyl-CoA + H2O -> 8,11,14-Icosatrienoate + CoA + H+ | cytosol | 3.1.2.2 | sper:EW093_07135 | -
Arachidoyl-Coa Hydrolase | Icosanoyl-CoA + H2O -> Arachidic acid + CoA + H+ | cytosol | 3.1.2.2 | sper:EW093_07135 | -
Oleoyl-CoA hydrolase | Oleoyl-CoA + H2O -> Oleate + CoA + H+ | cytosol | 3.1.2.-, 3.1.2.2 | sper:EW093_07135 | -
rxn11713 | alpha-Linolenoyl-CoA + H2O -> Linolenate + CoA + H+ | cytosol | 3.1.2.2 | sper:EW093_07135 | -
Stearoyl-CoA hydrolase | strcoa + H2O -> ocdca + CoA + H+ | cytosol | 3.1.2.2 | sper:EW093_07135 | -
rxn11715 | (4Z,7Z,10Z,13Z,16Z,19Z)-Docosahexaenoyl-CoA + H2O -> Docosahexaenoic acid + CoA + H+ | cytosol | 3.1.2.2 | sper:EW093_07135 | -
LINOLEOYL-RXN | Linoleoyl-CoA + H2O -> Linoleate + CoA + H+ | cytosol | 3.1.2.-, 3.1.2.2 | sper:EW093_07135 | -
rxn11716 | gamma-Linolenoyl-CoA + H2O -> Gamolenic acid + CoA + H+ | cytosol | 3.1.2.2 | sper:EW093_07135 | -
R08183 | Arachidonyl-CoA + H2O -> Arachidonate + CoA + H+ | cytosol | 3.1.2.2 | sper:EW093_07135 | -